allWorkspace (diCenzo-Lab/011_2023_Soybean_FBA), a genome-scale metabolic model of an organism or community that the file does not name: subsystems with one or two reactions
The model file names no subsystems; reactions are grouped by the subsystem or pathway that their identifiers have in BiGG, VMH, KEGG or MetaCyc, so a group may be only a fragment of its pathway.

bja00520
1. Bacteroid_ABFPT
   Bacteroid_atp + Bacteroid fru B <=> Bacteroid_adp + Bacteroid f6p B  (cytosol)
   Genes: Bacteroid_blr3227
2. Bacteroid_DGPT
   Bacteroid fuc L + Bacteroid_pnphis__L <=> Bacteroid fuc1p L + Bacteroid_his__L__p  (cytosol)

bja00072 bja00280 bja00310 bja00380 bja00620 bja00630 bja00640 bja00650
1. Bacteroid_ACACT1r
   2 Bacteroid_accoa <=> Bacteroid_aacoa + Bacteroid_coa  (cytosol)
   Genes: Bacteroid_bll0226 or Bacteroid_blr3924

bja00620
1. Bacteroid_ACALD
   Bacteroid_acald + Bacteroid_coa + Bacteroid_nad <=> Bacteroid_accoa + Bacteroid_h + Bacteroid_nadh  (cytosol)
2. Bacteroid_DMALRED
   Bacteroid_fad + Bacteroid mal L <=> Bacteroid_fadh2 + Bacteroid_oaa  (cytosol)
   Genes: Bacteroid_bll0284

bja00250
1. Bacteroid_AGTi
   Bacteroid ala L + Bacteroid_glx <=> Bacteroid_gly + Bacteroid_pyr  (cytosol)
   Genes: Bacteroid_bll6037
2. Bacteroid_PYROR
   Bacteroid_h + Bacteroid_nadh + Bacteroid_nh3 + Bacteroid_pyr => Bacteroid ala L + Bacteroid_h2o + Bacteroid_nad  (cytosol)
   Genes: Bacteroid_blr3179

bja00650
1. Bacteroid_BDH
   Bacteroid_acac + Bacteroid_h + Bacteroid_nadh <=> Bacteroid_bhb + Bacteroid_nad  (cytosol)
   Genes: Bacteroid_blr1488
2. Bacteroid_HC3E
   Bacteroid_3hbcoa + Bacteroid_h <=> Bacteroid 3hbcoa R  (cytosol)
   Genes: Bacteroid_blr1160

bja00270
1. Bacteroid_CYSDS
   Bacteroid cys L + Bacteroid_h2o <=> Bacteroid_h2s + Bacteroid_nh3 + Bacteroid_pyr  (cytosol)
   Genes: Bacteroid_bll4445

bja00030 bja00051
1. Bacteroid_FBAf
   Bacteroid fdp B <=> Bacteroid_dhap + Bacteroid_g3p + Bacteroid_h  (cytosol)
   Genes: Bacteroid_bll1521

bja00051
1. Bacteroid_FK
   Bacteroid_atp + Bacteroid fuc L <=> Bacteroid_adp + Bacteroid fuc1p L + Bacteroid_h  (cytosol)
2. Bacteroid_FRUK
   Bacteroid_atp + Bacteroid_fru => Bacteroid_adp + Bacteroid f6p B  (cytosol)
   Genes: Bacteroid_blr3227

bja00330 bja00910
1. Bacteroid_GDH1
   Bacteroid glu L + Bacteroid_h2o + Bacteroid_nad <=> Bacteroid_akg + Bacteroid_h + Bacteroid_nadh + Bacteroid_nh3  (cytosol)
   Genes: Bacteroid_blr7995

bja00670 bja00680
1. Bacteroid_GHMT2
   Bacteroid_gly + Bacteroid_h2o + Bacteroid_mlthf <=> Bacteroid ser L + Bacteroid_thf  (cytosol)
   Genes: Bacteroid_bll5033

bja00310 bja00380 bja00650
1. Bacteroid_HACD1
   Bacteroid_3hbcoa + Bacteroid_nad <=> Bacteroid_aacoa + Bacteroid_h + Bacteroid_nadh  (cytosol)
   Genes: Bacteroid_blr1160

bja00280
1. Bacteroid_MME
   Bacteroid_h + Bacteroid mmcoa S <=> Bacteroid mmcoa R  (cytosol)
   Genes: Bacteroid_bll4901

bja00630 bja00640
1. Bacteroid_MMM
   Bacteroid mmcoa R <=> Bacteroid_h + Bacteroid_succoa  (cytosol)
   Genes: Bacteroid_bll3054
2. Bacteroid_PPCOAC
   Bacteroid_atp + Bacteroid_hco3 + Bacteroid_ppcoa => Bacteroid_adp + Bacteroid_h + Bacteroid mmcoa S + Bacteroid_pi  (cytosol)
   Genes: Bacteroid_bll5267 and Bacteroid_bll5356

bja00720
1. Bacteroid_MTHFR2
   2 Bacteroid_h + Bacteroid_mlthf + Bacteroid_nadh => Bacteroid_5mthf + Bacteroid_nad  (cytosol)
   Genes: Bacteroid_bll1419

bja00030 bja00051 bja00680
1. Bacteroid_PFK
   Bacteroid_atp + Bacteroid f6p B => Bacteroid_adp + Bacteroid fdp B  (cytosol)
   Genes: Bacteroid_blr4659

bja00030 bja00500 bja00520
1. Bacteroid_PGI
   Bacteroid g6p A <=> Bacteroid f6p B  (cytosol)
   Genes: Bacteroid_blr6758

bja00230 bja00620 bja00710
1. Bacteroid_PYK
   Bacteroid_atp + Bacteroid_pyr => Bacteroid_adp + Bacteroid_h + Bacteroid_pep  (cytosol)
   Genes: Bacteroid_blr7138

bja00040 bja00710
1. Bacteroid_RPE
   Bacteroid ru5p D <=> Bacteroid xu5p D  (cytosol)
   Genes: Bacteroid_blr5680

bja00780
1. Bacteroid_SCYSDS
   Bacteroid cys L + Bacteroid_sufse => Bacteroid ala L + Bacteroid_sufsesh  (cytosol)

bja00052
1. Bacteroid_SUCR
   Bacteroid_h2o + Bacteroid_sucr => Bacteroid_fru + Bacteroid_glc_A  (cytosol)
   Genes: Bacteroid_blr0901

bja00051  bja00710
1. Bacteroid_TPI
   Bacteroid_g3p <=> Bacteroid_dhap + Bacteroid_h  (cytosol)
   Genes: Bacteroid_bll4807

bja00240
1. Bacteroid_TRDR
   Bacteroid_h + Bacteroid_nadph + Bacteroid_trdox => Bacteroid_nadp + Bacteroid_trdrd  (cytosol)
   Genes: Bacteroid_blr7381